Taurine and hypotaurine metabolism - Curtobacterium sp. YC1
KEGG pathway cuy00430
Organism: Curtobacterium sp. YC1 (Prokaryotes > Bacteria > Actinomycetota > Curtobacterium)
Projected from a reference pathway through KEGG orthologs, so not all of it need apply to this organism.
Only part of this genome's gene assignments is listed here.
Class: Metabolism > Metabolism of other amino acids

Reactions
  Acetyl-CoA <=> Acetyl phosphate. Acetyl-CoA + Orthophosphate <=> CoA + Acetyl phosphate (R00230, EC 2.3.1.8). Catalysed by phosphate acetyltransferase: pta (I8920_10760).
  L-Alanine <=> Pyruvate. L-Alanine + NAD+ + H2O <=> Pyruvate + Ammonia + NADH + H+ (R00396, EC 1.4.1.1). Catalysed by alanine dehydrogenase: ald (I8920_11630).

Modules complete in this genome
  Phosphate acetyltransferase-acetate kinase pathway, acetyl-CoA => acetate (M00579)
